Riboflavin metabolism in Aminobacterium colombiense DSM 12261
Subsystem of KBase model GCF_000025885.1, a genome-scale metabolic model of Aminobacterium colombiense DSM 12261. It holds 9 reactions and 5 genes.
The model file names no subsystems; reactions are grouped by the subsystem or pathway that their identifiers have in BiGG, VMH, KEGG or MetaCyc, so a group may be only a fragment of its pathway.

- D-Ribulose5-phosphate -> Formate + H+ + 3-4-dihydroxy-2-butanone4-phosphate in the cytosol. D-ribulose 5-phosphate formate-lyase (L-3,4-dihydroxybutan-2-one 4-phosphate-forming) (EC 4.1.99.12), encoded by AMICO_RS05110.
- 4--1-D-Ribitylamino-5-aminouracil + 3-4-dihydroxy-2-butanone4-phosphate <-> 2 H2O + Phosphate + H+ + 6-7-Dimethyl-8--1-D-ribityllumazine in the cytosol. 5-amino-6-(D-ribitylamino)uracil butanedionetransferase (EC 2.5.1.78), encoded by ribH [AMICO_RS05105].
- H+ + 2 6-7-Dimethyl-8--1-D-ribityllumazine -> Riboflavin + 4--1-D-Ribitylamino-5-aminouracil in the cytosol. 6,7-Dimethyl-8-(1-D-ribityl)lumazine:6,7-dimethyl-8-(1-D-ribityl)lumazine 2,3-butanediyltransferase (EC 2.5.1.9), encoded by AMICO_RS05115.
- ATP + Riboflavin <-> ADP + FMN + H+ in the cytosol. ATP:riboflavin 5'-phosphotransferase (EC 2.7.1.26), encoded by ribF [AMICO_RS04955].
- ATP + FMN -> PPi + FAD in the cytosol. ATP:FMN adenylyltransferase (EC 2.7.7.2), encoded by ribF [AMICO_RS04955].
- 3 H2O + GTP -> PPi + Formate + 3 H+ + 2,5-Diamino-6-(5'-phosphoribosylamino)-4-pyrimidineone in the cytosol. GTP 7,8-8,9-dihydrolase (diphosphate-forming) (EC 3.5.4.25), encoded by AMICO_RS05110.
- H2O + H+ + 2,5-Diamino-6-(5'-phosphoribosylamino)-4-pyrimidineone -> NH3 + 5-Amino-6--5-phosphoribosylaminouracil in the cytosol. 2,5-Diamino-6-hydroxy-4-(5-phosphoribosylamino)-pyrimidine 2-aminohydrolase (EC 3.5.4.26), encoded by ribD [AMICO_RS05120].
- NADP + 5-Amino-6--5-phosphoribitylaminouracil <-> NADPH + H+ + 5-Amino-6--5-phosphoribosylaminouracil in the cytosol. 5-amino-6-(5-phosphoribitylamino)uracil:NADP+ 1'-oxidoreductase (EC 1.1.1.193), encoded by ribD [AMICO_RS05120].
- H2O + 5-Amino-6--5-phosphoribitylaminouracil -> Phosphate + 4--1-D-Ribitylamino-5-aminouracil in the cytosol. pyrimidine phosphatase (EC 3.1.3.-, 3.1.3.104), no gene assigned.